SRR9206423.asm1 (Gibbons-Lab/2021_microbiome_course_data): Citric Acid Cycle
Organism: an organism or community that the file does not name
16 reactions and 21 genes.
The model file names no subsystems; reactions are grouped by the subsystem or pathway that their identifiers have in BiGG, VMH, KEGG or MetaCyc, so a group may be only a fragment of its pathway.

1. Oxoglutarate dehydrogenase (dihydrolipoamide S-succinyltransferase) (AKGDb), EC 2.3.1.61
   Coenzyme A + S Succinyldihydrolipoamide => Dihydrolipoamide + Succinyl-CoA  (cytosol)
   Genes: k141_27_29

2. Succinyl-CoA synthetase (ADP-forming) (SUCOAS), EC 6.2.1.5
   ATP + Coenzyme A + Succinate <=> ADP + Phosphate + Succinyl-CoA  (cytosol)
   Genes: k141_72_79 or (k141_86_96 and k141_86_97)

3. FRD, EC 1.3.5.1
   Flavin adenine dinucleotide reduced + Fumarate => Flavin adenine dinucleotide oxidized + Succinate  (cytosol)
   Genes: k141_72_70

4. Fumarate reductase (FRD2)
   Fumarate + Menaquinol 8 => Menaquinone 8 + Succinate  (cytosol)
   Genes: k141_72_70

5. Fumarate reductase (FRD3), EC 1.3.99.1
   2-Demethylmenaquinol 8 + Fumarate => 2-Demethylmenaquinone 8 + Succinate  (cytosol)
   Genes: k141_72_70

6. Fumarase (FUM), EC 4.2.1.2
   Fumarate + H2O <=> L-Malate  (cytosol)
   Genes: k141_47_8 or k141_97_98

7. Malate dehydrogenase (MDH), EC 1.1.1.299, 1.1.1.37
   L-Malate + Nicotinamide adenine dinucleotide <=> H+ + Nicotinamide adenine dinucleotide - reduced + Oxaloacetate  (cytosol)
   Genes: k141_52_43

8. Citrate synthase (CS), EC 2.3.3.1, 2.3.3.16, 2.3.3.3
   Acetyl-CoA + H2O + Oxaloacetate => Citrate + Coenzyme A + H+  (cytosol)
   Genes: k141_137_236

9. Aconitate hydratase (ACONT), EC 4.2.1.3
   Citrate <=> Isocitrate  (cytosol)
   Genes: k141_137_238 or (k141_66_56 and k141_66_57)

10. Aconitase (half-reaction B, Isocitrate hydro-lyase) (ACONTb), EC 4.2.1.3
   Cis-Aconitate + H2O <=> Isocitrate  (cytosol)
   Genes: k141_137_238

11. Isocitrate dehydrogenase (NADP) (ICDHyr), EC 1.1.1.42
   Isocitrate + Nicotinamide adenine dinucleotide phosphate <=> 2-Oxoglutarate + CO2 + Nicotinamide adenine dinucleotide phosphate - reduced  (cytosol)
   Genes: k141_137_237

12. 2-Oxogluterate dehydrogenase (AKGDH), EC 1.2.1.52, 1.2.4.2, 1.8.1.4, 2.3.1.61
   2-Oxoglutarate + Coenzyme A + Nicotinamide adenine dinucleotide => CO2 + Nicotinamide adenine dinucleotide - reduced + Succinyl-CoA  (cytosol)
   Genes: k141_69_31 or k141_72_72 or (k141_27_27 and k141_27_29) or (k141_27_29 and k141_72_72)

13. MNXR84838 (KGD2)
   2-Oxoglutarate + Coenzyme A + 2 Oxidized ferredoxin => CO2 + 2 Reduced ferredoxin + H+ + Succinyl-CoA  (cytosol)
   Genes: k141_129_78 and k141_129_79

14. 2 oxoglutarate decarboxylase (OXGDC), EC 4.1.1.71
   2-Oxoglutarate + H+ => CO2 + Succinic semialdehyde  (cytosol)
   Genes: k141_122_21 or k141_66_18

15. Aconitase (half-reaction A, Citrate hydro-lyase) (ACONTa), EC 4.2.1.3
   Citrate <=> Cis-Aconitate + H2O  (cytosol)
   Genes: k141_137_238

16. Succinate dehydrogenase (SUCD1), EC 1.3.5.1
   Flavin adenine dinucleotide reduced + Fumarate => Flavin adenine dinucleotide oxidized + Succinate  (cytosol)
   Genes: k141_25_95 or k141_72_70

Genes: k141_137_238, k141_66_56, k141_66_57, k141_69_31, k141_72_72, k141_27_27, k141_27_29, k141_137_236, k141_72_70, k141_47_8, k141_97_98, k141_137_237, k141_129_78, k141_129_79, k141_52_43, k141_122_21, k141_66_18, k141_25_95, k141_72_79, k141_86_96, k141_86_97